One subsystem of 1639.993 (emmamglass/PATHGENN), a genome-scale metabolic model of Listeria monocytogenes: 31 reactions and 69 genes.
The model file names no subsystems; reactions are grouped by the subsystem or pathway that their identifiers have in BiGG, VMH, KEGG or MetaCyc, so a group may be only a fragment of its pathway.
The model names genes by KEGG entries, such as bgl:bglu_1g08040. These are probably homologs, not this organism's own genes.

reaction | equation | compartment | EC | gene rule | PMID
ATP:alpha-D-glucose 6-phosphotransferase | ALPHA-D-GLUCOSE + ATP <-> 6-O-phosphonato-alpha-D-glucopyranose + ADP + H+ | cytosol | 2.7.1.1, 2.7.1.2 | bgl:bglu_1g08040 or myl:C3E77_01360 or masw:AM586_23275 or aqt:FN924_15425 or fmo:C4N19_01680 or rdp:RD2015_3675 or lmo:lmo1339 or cbe:Cbei_4565 or bce:BC0441 or miu:ABE85_02535 or lmot:LMOSLCC2540_0038 or gym:GYMC10_4090 or lch:Lcho_3330 | -
RXN-6182 | 6-O-phosphonato-alpha-D-glucopyranose <-> 6-O-phosphonato-beta-D-fructofuranose | cytosol | 5.3.1.9 | lmo:lmo2367 or erd:G7062_03030 | -
D-fructose 1,6-diphosphatase | H2O + 1,6-di-O-phosphonato-beta-D-fructofuranose <-> Phosphate + 6-O-phosphonato-beta-D-fructofuranose | cytosol | 3.1.3.11 | lmoc:LMOSLCC5850_0828 | -
6-phosphofructokinase | ATP + 6-O-phosphonato-beta-D-fructofuranose <-> ADP + H+ + 1,6-di-O-phosphonato-beta-D-fructofuranose | cytosol | 2.7.1.11 | lmo:lmo1571 | -
1,6-Diphosphofructose aldolase | 1,6-di-O-phosphonato-beta-D-fructofuranose <-> Glycerone-phosphate + Glyceraldehyde3-phosphate | cytosol | 4.1.2.13 | lmt:LMRG_02806 or lmo:lmo2133 or lmt:LMRG_00050 | -
Triosephosphate Isomerase | Glyceraldehyde3-phosphate <-> Glycerone-phosphate | cytosol | 5.3.1.1 | lmn:LM5578_2652 or lmn:LM5578_0381 | -
3-phosphoglyceraldehyde dehydrogenase | NAD + Phosphate + Glyceraldehyde3-phosphate <-> NADH + H+ + 1,3-Bisphospho-D-glycerate | cytosol | 1.2.1.12, 1.2.1.59 | xyk:GT347_12830 or lmo:lmo2459 | -
3-PGK | ATP + 3-Phosphoglycerate <-> 1,3-Bisphospho-D-glycerate + ADP | cytosol | 2.7.2.3 | lmt:LMRG_01790 or dsd:GD606_04755 | -
Protein-N(pai)-phosphohistidine:sugar N(pai)-phosphotransferase | Protein N-pros-phosphohistidine + ALPHA-D-GLUCOSE <-> Protein histidine + 6-O-phosphonato-alpha-D-glucopyranose | cytosol | 2.7.1.69 | lmn:LM5578_1099 | -
Protein-N(pai)-phosphohistidine:sugar N(pai)-phosphotransferase | Salicin + Protein N-pros-phosphohistidine <-> Salicin-6P + Protein histidine | cytosol | 2.7.1.69 | lmn:LM5578_1099 | -
Salicin 6-phosphate glucohydrolase | Salicin-6P + H2O <-> Saligenin + beta-D-Glucose 6-phosphate | cytosol | 3.2.1.86 | lmt:LMRG_02648 or lmt:LMRG_00427 or lmoe:BN418_0341 or lmo:lmo0574 or lmt:LMRG_02017 or sof:NCTC11214_02786 or lmo:lmo0536 or lmo:lmo2771 or lmn:LM5578_0316 or lmo:lmo2761 or lmt:LMRG_00012 or lmn:LM5578_0549 or lmoc:LMOSLCC5850_0018 | -
Glucokinase | beta-D-Glucose + ATP <-> beta-D-Glucose 6-phosphate + ADP + H+ | cytosol | 2.7.1.1, 2.7.1.2 | bgl:bglu_1g08040 or myl:C3E77_01360 or masw:AM586_23275 or aqt:FN924_15425 or fmo:C4N19_01680 or rdp:RD2015_3675 or lmo:lmo1339 or cbe:Cbei_4565 or bce:BC0441 or miu:ABE85_02535 or lmot:LMOSLCC2540_0038 or gym:GYMC10_4090 or lch:Lcho_3330 | -
Arbutin 6-phosphate glucohydrolase | Arbutin-6P + H2O <-> Quinol + beta-D-Glucose 6-phosphate | cytosol | 3.2.1.86 | lmt:LMRG_02648 or lmt:LMRG_00427 or lmoe:BN418_0341 or lmo:lmo0574 or lmt:LMRG_02017 or sof:NCTC11214_02786 or lmo:lmo0536 or lmo:lmo2771 or lmn:LM5578_0316 or lmo:lmo2761 or lmt:LMRG_00012 or lmn:LM5578_0549 or lmoc:LMOSLCC5850_0018 | -
Glucose-6-Phosphate Isomerase | D-glucose-6-phosphate <-> beta-D-Glucose 6-phosphate | cytosol | 5.1.3.15, 5.3.1.9 | lmo:lmo2367 or erd:G7062_03030 | -
Glucose-6-Phosphate Isomerase | beta-D-Glucose 6-phosphate <-> D-fructose-6-phosphate | cytosol | 5.3.1.9 | lmo:lmo2367 or erd:G7062_03030 | -
Protein-N(pai)-phosphohistidine:sugar N(pai)-phosphotransferase | Ursin + Protein N-pros-phosphohistidine <-> Arbutin-6P + Protein histidine | cytosol | 2.7.1.69 | lmn:LM5578_1099 | -
Phosphoglucomutase | Glucose-1-phosphate <-> D-glucose-6-phosphate | cytosol | 5.4.2.2, 5.4.2.5 | salx:SALLE_v1c03860 or lmt:LMRG_01773 | -
Aldose 1-epimerase | D-Glucose <-> beta-D-Glucose | cytosol | 5.1.3.3 | lmod:LMON_2488 or synp:Syn7502_02178 | -
Enzyme N6-(Dihydrolipoyl)Lysine:Nad+ Oxidoreductase; Dihydrolipoyl Dehydrogenase | Dihydrolipoamide-E + NAD <-> Enzyme N6-(lipoyl)lysine + NADH + H+ | cytosol | 1.8.1.4 | lmo:lmo1055 or lmt:LMRG_00821 | -
2-Phospho-D-glycerate 2,3-phosphomutase | 3-Phosphoglycerate <-> 2-Phospho-D-glycerate | cytosol | 5.4.2.1, 5.4.2.11, 5.4.2.12 | ooe:OEOE_0088 or lmn:LM5578_2408 or lmt:LMRG_01792 or strs:SSAL8618_05235 | -
14-3-2-protein | 2-Phospho-D-glycerate <-> H2O + Phosphoenolpyruvate | cytosol | 4.2.1.11 | lmo:lmo2455 | -
ATP:pyruvate 2-O-phosphotransferase | ADP + Phosphoenolpyruvate + H+ <-> ATP + Pyruvate | cytosol | 2.7.1.40 | lmo:lmo1570 | -
pyruvate dehydrogenase E1 component alpha subunit | Pyruvate + TPP + H+ -> CO2 + 2-Hydroxyethyl-ThPP | cytosol | 1.2.4.1, 2.2.1.6, 4.1.1.1 | lmo:lmo1985 or lmo:lmo1984 or lmo:lmo1052 or lmn:LM5578_2208 or lmo:lmo1053 | -
2-(alpha-Hydroxyethyl)thiamine diphosphate:lipoamide | Lipoamide + 2-Hydroxyethyl-ThPP <-> TPP + S-Acetyldihydrolipoamide | cytosol | 1.2.4.1 | lmo:lmo1052 or lmo:lmo1053 | -
DIHYDLIPACETRANS-RXN | Acetyl-CoA + Dihydrolipoamide <-> CoA + S-Acetyldihydrolipoamide | cytosol | 2.3.1.12 | lmn:LM5578_1137 | -
pyruvate synthase | CoA + Pyruvate + 2 Oxidizedferredoxin <-> CO2 + Acetyl-CoA + H+ + 2 Reducedferredoxin | cytosol | 1.2.7.-, 1.2.7.1 | lmt:LMRG_02252 | -
(S)-Lactate:NAD+ oxidoreductase | L-Lactate + NAD <-> NADH + Pyruvate + H+ | cytosol | 1.1.1.27 | lmo:lmo0210 or tvu:AB849_006125 or lmt:LMRG_01300 or lmt:LMRG_01436 | -
Gtp:Oxaloacetate Carboxy-Lyase (Adding Gtp;Phosphoenolpyruvate-Forming) | Oxaloacetate + GTP <-> CO2 + GDP + Phosphoenolpyruvate | cytosol | 4.1.1.32 | tbm:BK010_04020 | -
ALCOHOL-DEHYDROG-RXN | Ethanol + NAD <-> NADH + H+ + Acetaldehyde | cytosol | 1.1.1.1, 1.1.1.71 | btw:BF38_4662 or lmt:LMRG_01332 or reh:H16_B1699 | -
Acetyl-Coa Synthetase | ATP + CoA + Acetate -> PPi + AMP + Acetyl-CoA + H+ | cytosol | 6.2.1.1 | lmt:LMRG_01976 or llm:llmg_0627 | -
Itp:Oxaloacetate Carboxy-Lyase (Adding Itp; Phosphoenolpyruvate-Forming) | Oxaloacetate + ITP -> CO2 + Phosphoenolpyruvate + IDP | cytosol | 4.1.1.32 | tbm:BK010_04020 | -

Genes: bgl:bglu_1g08040, myl:C3E77_01360, masw:AM586_23275, aqt:FN924_15425, fmo:C4N19_01680, rdp:RD2015_3675, lmo:lmo1339, cbe:Cbei_4565, bce:BC0441, miu:ABE85_02535, lmot:LMOSLCC2540_0038, gym:GYMC10_4090, lch:Lcho_3330, salx:SALLE_v1c03860, lmt:LMRG_01773, lmt:LMRG_02648, lmt:LMRG_00427, lmoe:BN418_0341, lmo:lmo0574, lmt:LMRG_02017, sof:NCTC11214_02786, lmo:lmo0536, lmo:lmo2771, lmn:LM5578_0316, lmo:lmo2761, lmt:LMRG_00012, lmn:LM5578_0549, lmoc:LMOSLCC5850_0018, lmod:LMON_2488, synp:Syn7502_02178, lmo:lmo1055, lmt:LMRG_00821, lmo:lmo1985, lmo:lmo1984, lmo:lmo1052, lmn:LM5578_2208, lmo:lmo1053, ooe:OEOE_0088, lmn:LM5578_2408, lmt:LMRG_01792, strs:SSAL8618_05235, lmo:lmo2367, erd:G7062_03030, btw:BF38_4662, lmt:LMRG_01332, reh:H16_B1699, lmt:LMRG_02252, lmo:lmo0210, tvu:AB849_006125, lmt:LMRG_01300, lmt:LMRG_01436, lmt:LMRG_02806, lmo:lmo2133, lmt:LMRG_00050, lmn:LM5578_2652, lmn:LM5578_0381, lmoc:LMOSLCC5850_0828, lmo:lmo1570, lmn:LM5578_1099, lmt:LMRG_01790, dsd:GD606_04755, xyk:GT347_12830, lmo:lmo2459, lmt:LMRG_01976, llm:llmg_0627, tbm:BK010_04020, lmo:lmo2455, lmo:lmo1571, lmn:LM5578_1137

Subsystem: Glycolysis / Gluconeogenesis